Pathway: Metabolic pathways - Halocatena salina (part 5 of 6)
KEGG pathway haad01100
Organism: Halocatena salina (Prokaryotes > Archaea > Methanobacteriota > Halocatena)
The steps and any description are KEGG's general ones. This genome's genes are matched to them by orthology.

[Further reactions]
N(alpha)-Acetyl-L-2,4-diaminobutyrate <=> L-2,4-Diaminobutanoate. N(alpha)-Acetyl-L-2,4-diaminobutyrate + H2O <=> L-2,4-Diaminobutanoate + Acetate (R09801, EC 3.5.1.125). Catalysed by N2-acetyl-L-2,4-diaminobutanoate deacetylase: MW046_05110.
alpha-D-Glucose 6-phosphate <=> D-Glucose 1-phosphate. D-Glucose 1-phosphate <=> alpha-D-Glucose 6-phosphate (R00959, EC 5.4.2.2). Catalysed by phosphomannomutase / phosphoglucomutase: glmM.
Benzyl alcohol <=> Benzaldehyde. Benzyl alcohol + NAD+ <=> Benzaldehyde + NADH + H+ (R01763, EC 1.1.1.90). Catalysed by aryl-alcohol dehydrogenase: MW046_13645.
Digalacturonate <=> D-Galacturonate. Digalacturonate + H2O <=> 2 D-Galacturonate (R07413, EC 3.2.1.67). Catalysed by galacturan 1,4-alpha-galacturonidase: MW046_14385, MW046_14760.
Dihydrolipoylprotein <=> Enzyme N6-(dihydrolipoyl)lysine. Dihydrolipoylprotein + Lipoyl-carrier protein E2 <=> Glycine cleavage system H + Enzyme N6-(dihydrolipoyl)lysine (R12432, EC 2.3.1.204). Catalysed by lipoyl-[GcvH]:protein N-lipoyltransferase: MW046_10480.
L-Arogenate <=> L-Phenylalanine. L-Arogenate <=> L-Phenylalanine + H2O + CO2 (R00691, EC 4.2.1.51). Catalysed by prephenate dehydratase: pheA.
D-Glucose 1-phosphate <=> D-Glucose 6-phosphate (R08639, EC 5.4.2.2). Catalysed by phosphomannomutase / phosphoglucomutase: glmM.
Hexadecanoic acid <=> Palmitoyl-CoA. ATP + Hexadecanoic acid + CoA <=> AMP + Palmitoyl-CoA + Diphosphate (R01280, EC 6.2.1.3). Catalysed by long-chain-fatty-acid---CoA ligase: MW046_00100, MW046_02320, MW046_05220, MW046_11190, MW046_13115, MW046_14665, MW046_14740.
Ubiquinone + NADH + H+ => Ubiquinol + NAD+. Ubiquinone + NADH + H+ + 4 H+ <=> Ubiquinol + NAD+ + 4 H+ (R11945, EC 7.1.1.2). Catalysed by NADH-quinone oxidoreductase subunit A: MW046_05610; NADH-quinone oxidoreductase subunit B: MW046_05615; NADH-quinone oxidoreductase subunit F: MW046_16155, MW046_17560, MW046_17615; NADH-quinone oxidoreductase subunit H: MW046_05625; NADH-quinone oxidoreductase subunit I: MW046_05630; NADH-quinone oxidoreductase subunit J: MW046_01555, MW046_01560; NADH-quinone oxidoreductase subunit K: nuoK (MW046_01550); NADH-quinone oxidoreductase subunit L: nuoL (MW046_01545), MW046_05445; NADH-quinone oxidoreductase subunit M: MW046_01540; NADH-quinone oxidoreductase subunit N: MW046_01535; NADH-quinone oxidoreductase subunit C/D: MW046_05620, MW046_10150.
D-Ribose 5-phosphate <=> 5-Phospho-alpha-D-ribose 1-diphosphate. ATP + D-Ribose 5-phosphate <=> AMP + 5-Phospho-alpha-D-ribose 1-diphosphate (R01049, EC 2.7.6.1). Catalysed by ribose-phosphate pyrophosphokinase: prs (MW046_09525).
Thiosulfate <=> Sulfate. Thiosulfate + 5 H2O + 8 Ferricytochrome c <=> 2 Sulfate + 8 Ferrocytochrome c + 10 H+ (R10151). Catalysed by S-sulfosulfanyl-L-cysteine sulfohydrolase: MW046_18130.
D-Ribose 5-phosphate + D-Glyceraldehyde 3-phosphate + L-Glutamine <=> Pyridoxal phosphate. D-Ribose 5-phosphate + D-Glyceraldehyde 3-phosphate + L-Glutamine <=> Pyridoxal phosphate + L-Glutamate + 3 H2O + Orthophosphate (R10089, EC 4.3.3.6). Catalysed by pyridoxal 5'-phosphate synthase pdxS subunit: pdxS (MW046_03215); pyridoxal 5'-phosphate synthase pdxT subunit: pdxT (MW046_01080).
2-Oxoadipate <=> Glutaryl-CoA. 2-Oxoadipate + CoA + NAD+ <=> Glutaryl-CoA + CO2 + NADH + H+ (R01933, EC 1.2.1.-). Catalysed by dihydrolipoyl dehydrogenase: lpdA.
Cadaverine <=> N-Hydroxycadaverine. Cadaverine + FADH2 + Oxygen <=> N-Hydroxycadaverine + FAD + H2O (R13598, EC 1.14.13.-). Catalysed by putrescine/cadaverine/1,3-diaminopropane N-hydroxylase: MW046_08510.
3-Oxostearoyl-[acp] <=> (3R)-3-Hydroxyoctadecanoyl-[acyl-carrier protein]. 3-Oxostearoyl-[acp] + NADPH + H+ <=> (3R)-3-Hydroxyoctadecanoyl-[acyl-carrier protein] + NADP+ (R07763, EC 1.1.1.100). Catalysed by 3-oxoacyl-[acyl-carrier protein] reductase: fabG, MW046_02500, MW046_06060, MW046_13510, MW046_18125, MW046_18520.
Octanoic acid <=> [Lipoyl-carrier protein E2]-N6-octanoyl-L-lysine. ATP + Octanoic acid + Lipoyl-carrier protein E2 <=> [Lipoyl-carrier protein E2]-N6-octanoyl-L-lysine + AMP + Diphosphate (R12429, EC 6.3.1.20). Catalysed by lipoate---protein ligase: MW046_08030, MW046_17295.
Retinol <=> Retinal. Retinol + NAD+ <=> Retinal + NADH + H+ (R02124, EC 1.1.1.1). Catalysed by alcohol dehydrogenase: MW046_08885; alcohol dehydrogenase, propanol-preferring: MW046_04620.
Acetoacetyl-CoA <=> (S)-3-Hydroxybutanoyl-CoA. (S)-3-Hydroxybutanoyl-CoA + NADP+ <=> Acetoacetyl-CoA + NADPH + H+ (R01976, EC 1.1.1.157). Catalysed by 3-hydroxybutyryl-CoA dehydrogenase: MW046_06285.
(R)-3-Hydroxybutanoyl-CoA <=> Poly-beta-hydroxybutyrate. n (R)-3-Hydroxybutanoyl-CoA <=> Poly-beta-hydroxybutyrate + n CoA (R04254, EC 2.3.1.304). Catalysed by poly[(R)-3-hydroxyalkanoate] polymerase subunit PhaC: phaC (MW046_06055), MW046_11940, MW046_16020.
3-Oxopropanoate <=> beta-Alanine. beta-Alanine + 2-Oxoglutarate <=> 3-Oxopropanoate + L-Glutamate (R00908, EC 2.6.1.19). Catalysed by 4-aminobutyrate aminotransferase: MW046_05860.
Propanoyl-CoA <=> 2-Methylacetoacetyl-CoA. Propanoyl-CoA + Acetyl-CoA <=> CoA + 2-Methylacetoacetyl-CoA (R00927, EC 2.3.1.16). Catalysed by acetyl-CoA acyltransferase: MW046_02375, MW046_09915.
L-Glutamate <=> L-Glutamine. L-Glutamine + H2O <=> L-Glutamate + Ammonia (R00256, EC 3.5.1.2, 6.3.5.5). Catalysed by carbamoyl-phosphate synthase large subunit: carB; carbamoyl-phosphate synthase small subunit: carA; phosphoribosylformylglycinamidine synthase subunit PurQ / glutaminase: purQ.
2-Oxoglutarate <=> L-Glutamate. L-Glutamate + NAD+ + H2O <=> 2-Oxoglutarate + Ammonia + NADH + H+ (R00243, EC 1.4.1.3). Catalysed by glutamate dehydrogenase (NAD(P)+): MW046_03915, MW046_09980, MW046_11650.
(4R)-4-Hydroxy-2-oxoglutarate <=> L-erythro-4-Hydroxyglutamate. L-erythro-4-Hydroxyglutamate + 2-Oxoglutarate <=> (4R)-4-Hydroxy-2-oxoglutarate + L-Glutamate (R05052, EC 2.6.1.1). Catalysed by aspartate aminotransferase: MW046_05570, MW046_06925.
L-Serine + Glyoxylate <=> Glycine + Hydroxypyruvate. L-Serine + Pyruvate <=> Hydroxypyruvate + L-Alanine (R00585, EC 2.6.1.51). Catalysed by alanine-glyoxylate transaminase / serine-glyoxylate transaminase / serine-pyruvate transaminase: MW046_03290.
Hydroxypyruvate <=> 2-Hydroxy-3-oxopropanoate (R01394, EC 5.3.1.22). Catalysed by hydroxypyruvate isomerase: MW046_17890.
Glycine <=> L-Threonine. L-Threonine <=> Glycine + Acetaldehyde (R00751, EC 4.1.2.48). Catalysed by threonine aldolase: MW046_01210.
(S)-Lactate <=> Acetate. (S)-Lactate + Oxygen <=> Acetate + CO2 + H2O (R00319, EC 1.13.12.4). Catalysed by lactate 2-monooxygenase: MW046_02350.
Acetate <=> Acetyl adenylate. ATP + Acetate <=> Diphosphate + Acetyl adenylate (R00316, EC 6.2.1.1). Catalysed by acetyl-CoA synthetase: acs, MW046_06180, MW046_17885.
Acetyl adenylate <=> Acetyl-CoA. Acetyl adenylate + CoA <=> AMP + Acetyl-CoA (R00236, EC 6.2.1.1). Catalysed by acetyl-CoA synthetase: acs, MW046_06180, MW046_17885.
Acetaldehyde <=> Acetate. Acetaldehyde + NAD+ + H2O <=> Acetate + NADH + H+ (R00710, EC 1.2.1.3). Catalysed by aldehyde dehydrogenase (NAD+): MW046_09770, MW046_09775, MW046_10220, MW046_13800, MW046_15215, MW046_18255.
alpha-D-Ribose 1,2-cyclic phosphate 5-phosphate <=> D-Ribose 1,5-bisphosphate. alpha-D-Ribose 1,2-cyclic phosphate 5-phosphate + H2O <=> D-Ribose 1,5-bisphosphate (R10205, EC 3.1.4.55). Catalysed by phosphoribosyl 1,2-cyclic phosphate phosphodiesterase: MW046_09925.
Pyruvate <=> (R)-Lactate. (R)-Lactate + 2 Ferricytochrome c <=> Pyruvate + 2 Ferrocytochrome c + 2 H+ (R00197, EC 1.1.2.4). Catalysed by D-lactate dehydrogenase (cytochrome): MW046_08330.
Acetyl phosphate <=> Acetate. Acetyl phosphate + H2O <=> Acetate + Orthophosphate (R00317, EC 3.6.1.7). Catalysed by acylphosphatase: MW046_00395.
Pyruvate <=> L-Cysteine. L-Cysteine + H2O <=> Hydrogen sulfide + Pyruvate + Ammonia (R00782, EC 4.4.1.1). Catalysed by cystathionine gamma-lyase: MW046_17030.
L-Cystine <=> Thiocysteine. L-Cystine + H2O <=> Pyruvate + Ammonia + Thiocysteine (R02408, EC 4.4.1.1). Catalysed by cystathionine gamma-lyase: MW046_17030.
L-Cysteate <=> 3-Sulfopyruvate. L-Cysteate + 2-Oxoglutarate <=> 3-Sulfopyruvate + L-Glutamate (R02433, EC 2.6.1.1). Catalysed by aspartate aminotransferase: MW046_05570, MW046_06925.
Pyruvate <=> Mercaptopyruvate. Mercaptopyruvate + Thioredoxin <=> Hydrogen sulfide + Pyruvate + Thioredoxin disulfide (R03105, EC 2.8.1.2). Catalysed by thiosulfate/3-mercaptopyruvate sulfurtransferase: MW046_07125, MW046_11625, MW046_11630.
3-Sulfinylpyruvate <=> 3-Sulfino-L-alanine. 3-Sulfino-L-alanine + 2-Oxoglutarate <=> 3-Sulfinylpyruvate + L-Glutamate (R02619, EC 2.6.1.1). Catalysed by aspartate aminotransferase: MW046_05570, MW046_06925.
Mercaptopyruvate <=> L-Cysteine. L-Cysteine + 2-Oxoglutarate <=> Mercaptopyruvate + Glutamate (R00896, EC 2.6.1.1). Catalysed by aspartate aminotransferase: MW046_05570, MW046_06925.
Phosphoenolpyruvate <=> Pyruvate. Nucleoside triphosphate + Pyruvate <=> NDP + Phosphoenolpyruvate (R02320, EC 2.7.1.40). Catalysed by pyruvate kinase: pyk.
Phosphoenolpyruvate <=> Enolpyruvoyl-2-diphospho-5'-guanosine. Phosphoenolpyruvate + GTP <=> Enolpyruvoyl-2-diphospho-5'-guanosine + Diphosphate (R12646, EC 2.7.7.105). Catalysed by 2-phospho-L-lactate/phosphoenolpyruvate guanylyltransferase: MW046_01295.
Enolpyruvoyl-2-diphospho-5'-guanosine <=> Dehydro coenzyme F420-0. Enolpyruvoyl-2-diphospho-5'-guanosine + 7,8-Didemethyl-8-hydroxy-5-deazariboflavin <=> GMP + Dehydro coenzyme F420-0 (R12648, EC 2.7.8.28). Catalysed by LPPG:FO 2-phospho-L-lactate transferase: cofD.
Oxaloacetate <=> L-Aspartate. L-Aspartate + H2O + Oxygen <=> Oxaloacetate + Ammonia + Hydrogen peroxide (R00357, EC 1.4.3.16). Catalysed by L-aspartate oxidase: MW046_08145.
L-Threonine O-3-phosphate <=> D-1-Aminopropan-2-ol O-phosphate. L-Threonine O-3-phosphate <=> D-1-Aminopropan-2-ol O-phosphate + CO2 (R06530, EC 4.1.1.81). Catalysed by threonine-phosphate decarboxylase: MW046_07565.
2-Oxoglutarate <=> Succinyl-CoA. 2-Oxoglutarate + CoA + NAD+ <=> Succinyl-CoA + CO2 + NADH + H+ (R08549, EC 1.2.1.105). Catalysed by dihydrolipoyl dehydrogenase: lpdA.
D-Glutamate <=> D-Glutamine. D-Glutamine + H2O <=> D-Glutamate + Ammonia (R01579, EC 3.5.1.2). Catalysed by phosphoribosylformylglycinamidine synthase subunit PurQ / glutaminase: purQ.
5'-Methylthioadenosine <=> 5'-S-Methyl-5'-thioinosine. 5'-Methylthioadenosine + H2O <=> 5'-S-Methyl-5'-thioinosine + Ammonia (R09660, EC 3.5.4.31). Catalysed by 5-methylthioadenosine/S-adenosylhomocysteine deaminase: MW046_08590.
2-Hydroxy-6-oxoocta-2,4,7-trienoate <=> 3-Vinylcatechol. 3-Vinylcatechol + Oxygen <=> 2-Hydroxy-6-oxoocta-2,4,7-trienoate (R05404, EC 1.13.11.2). Catalysed by catechol 2,3-dioxygenase: MW046_04055.
2-Methylpropanoyl-CoA <=> 2-Methylprop-2-enoyl-CoA. 2-Methylpropanoyl-CoA + Acceptor <=> 2-Methylprop-2-enoyl-CoA + Reduced acceptor (R02661, EC 1.3.8.7). Catalysed by acyl-CoA dehydrogenase: MW046_00105, MW046_14705, MW046_17765.
(S)-Methylmalonate semialdehyde <=> Methylmalonate. (S)-Methylmalonate semialdehyde + NAD+ + H2O <=> Methylmalonate + NADH + H+ (R03869, EC 1.2.1.3). Catalysed by aldehyde dehydrogenase (NAD+): MW046_09770, MW046_09775, MW046_10220, MW046_13800, MW046_15215, MW046_18255.
L-Phenylalanine <=> 2-Phenylacetamide. L-Phenylalanine + Oxygen <=> 2-Phenylacetamide + CO2 (R00698, EC 1.11.1.21). Catalysed by catalase-peroxidase: katG (MW046_14160).
Mandelonitrile <=> Prunasin. Prunasin + H2O <=> Mandelonitrile + D-Glucose (R02558, EC 3.2.1.21). Catalysed by beta-glucosidase: MW046_08680, MW046_14600.
Prunasin <=> Amygdalin. Prunasin + D-Glucose <=> Amygdalin + H2O (R02985, EC 3.2.1.21). Catalysed by beta-glucosidase: MW046_08680, MW046_14600.
Isoquercitrin <=> Rutin. Rutin + H2O <=> Isoquercitrin + beta-L-Rhamnose (R13063, EC 3.2.1.40). Catalysed by alpha-L-rhamnosidase: MW046_14790, MW046_17640.
Quercetin <=> Isoquercitrin. Isoquercitrin + H2O <=> Quercetin + beta-D-Glucose (R13065, EC 3.2.1.21). Catalysed by beta-glucosidase: MW046_08680, MW046_14600.
4-Coumaryl alcohol <=> p-Hydroxyphenyl lignin (R04007, EC 1.11.1.21). Catalysed by catalase-peroxidase: katG.
Coniferyl alcohol <=> Guaiacyl lignin (R02596, EC 1.11.1.21). Catalysed by catalase-peroxidase: katG.
Sinapyl alcohol <=> Syringyl lignin (R03919, EC 1.11.1.21). Catalysed by catalase-peroxidase: katG.
Itaconate <=> Itaconyl-CoA. ATP + Itaconate + CoA <=> ADP + Orthophosphate + Itaconyl-CoA (R02404, EC 6.2.1.5). Catalysed by succinyl-CoA synthetase alpha subunit: sucD; succinyl-CoA synthetase beta subunit: sucC.
Glycerone phosphate <=> Methylglyoxal. Glycerone phosphate <=> Methylglyoxal + Orthophosphate (R01016, EC 4.2.3.3). Catalysed by methylglyoxal synthase: MW046_14330.
6-Deoxy-5-ketofructose 1-phosphate <=> 2-Amino-3,7-dideoxy-D-threo-hept-6-ulosonic acid. L-Aspartate 4-semialdehyde + 6-Deoxy-5-ketofructose 1-phosphate <=> 2-Amino-3,7-dideoxy-D-threo-hept-6-ulosonic acid + Hydroxypyruvaldehyde phosphate (R08568, EC 2.2.1.10). Catalysed by fructose-bisphosphate aldolase / 2-amino-3,7-dideoxy-D-threo-hept-6-ulosonate synthase: MW046_10360.
2-Amino-3,7-dideoxy-D-threo-hept-6-ulosonic acid <=> 3-Dehydroquinate. 2-Amino-3,7-dideoxy-D-threo-hept-6-ulosonic acid + H2O + NAD+ <=> 3-Dehydroquinate + Ammonia + NADH + H+ (R08569, EC 1.4.1.24). Catalysed by 3-dehydroquinate synthase II: MW046_10350.
GDP <=> GTP. GTP + Pyruvate <=> GDP + Phosphoenolpyruvate (R00430, EC 2.7.1.40). Catalysed by pyruvate kinase: pyk.
GTP <=> 3',5'-Cyclic GMP. GTP <=> 3',5'-Cyclic GMP + Diphosphate (R00434, EC 4.6.1.1). Catalysed by adenylate cyclase, class 2: cyaB (MW046_01355).
Xanthosine 5'-phosphate <=> Xanthosine. Xanthosine 5'-phosphate + H2O <=> Xanthosine + Orthophosphate (R02719, EC 3.1.3.5). Catalysed by 5'/3'-nucleotidase: surE.
dGTP <=> dGMP. dGTP + H2O <=> dGMP + Diphosphate (R01855, EC 3.6.1.-). Catalysed by XTP/dITP diphosphohydrolase: MW046_04600.
Deoxyguanosine <=> dGMP. dGMP + H2O <=> Deoxyguanosine + Orthophosphate (R01968, EC 3.1.3.5). Catalysed by 5'/3'-nucleotidase: surE.
GTP <=> 2-Amino-5-formylamino-6-(5-phospho-D-ribosylamino)pyrimidin-4(3H)-one. GTP + 3 H2O <=> 2-Amino-5-formylamino-6-(5-phospho-D-ribosylamino)pyrimidin-4(3H)-one + 2 Orthophosphate (R07306, EC 3.5.4.29). Catalysed by GTP cyclohydrolase IIa: MW046_04520, MW046_05180.
GTP <=> 7,8-Dihydroneopterin 2',3'-cyclic phosphate. GTP + H2O <=> 7,8-Dihydroneopterin 2',3'-cyclic phosphate + Formate + Diphosphate (R10348, EC 3.5.4.39). Catalysed by GTP cyclohydrolase IV: mptA (MW046_11965).
Tetrahydrofolate <=> 10-Formyltetrahydrofolate. 10-Formyltetrahydrofolate + H2O <=> Formate + Tetrahydrofolate (R00944, EC 3.5.1.10). Catalysed by formyltetrahydrofolate deformylase: MW046_12095, MW046_16060.
Tetrahydrofolate <=> 10-Formyltetrahydrofolate. L-Methionyl-tRNA + 10-Formyltetrahydrofolate <=> Tetrahydrofolate + N-Formylmethionyl-tRNA (R03940, EC 2.1.2.9). Catalysed by methionyl-tRNA formyltransferase: MW046_18120.
Tetrahydrofolate <=> 5,10-Methenyltetrahydrofolate. 5'-Phosphoribosylglycinamide + 5,10-Methenyltetrahydrofolate + H2O <=> 5'-Phosphoribosyl-N-formylglycinamide + Tetrahydrofolate (R04326, EC 2.1.2.2). Catalysed by phosphoribosylglycinamide/phosphoribosylaminoimidazolecarboxamide formyltransferase: purH.
L-Methionine <=> Methanethiol. O-Acetyl-L-homoserine + Methanethiol <=> L-Methionine + Acetate (R00651, EC 2.5.1.49). Catalysed by O-acetylhomoserine (thiol)-lyase: MW046_05135.
Methanethiol <=> Hydrogen sulfide. Methanethiol + Oxygen + H2O <=> Hydrogen sulfide + Formaldehyde + Hydrogen peroxide (R01851, EC 1.8.3.4). Catalysed by methanethiol oxidase: MW046_18330.
Thiosulfate <=> Sulfite. Thiosulfate + Cyanide ion <=> Sulfite + Thiocyanate (R01931, EC 2.8.1.1). Catalysed by thiosulfate/3-mercaptopyruvate sulfurtransferase: MW046_07125, MW046_11625, MW046_11630; thiosulfate sulfurtransferase: MW046_17315.
Adenylyl sulfate <=> P1,P4-Bis(5'-adenosyl)tetraphosphate. Adenylyl sulfate + ATP <=> Sulfate + P1,P4-Bis(5'-adenosyl)tetraphosphate (R01618, EC 2.7.7.53). Catalysed by ATP adenylyltransferase: MW046_09335.
AMP <=> Adenine. AMP + Diphosphate <=> Adenine + 5-Phospho-alpha-D-ribose 1-diphosphate (R00190, EC 2.4.2.7). Catalysed by adenine phosphoribosyltransferase: hpt (MW046_04690), MW046_09100.
P1,P4-Bis(5'-adenosyl)tetraphosphate <=> ADP. ADP + ATP <=> Orthophosphate + P1,P4-Bis(5'-adenosyl)tetraphosphate (R00126, EC 2.7.7.53). Catalysed by ATP adenylyltransferase: MW046_09335.
ATP <=> 3',5'-Cyclic AMP. ATP <=> 3',5'-Cyclic AMP + Diphosphate (R00089, EC 4.6.1.1). Catalysed by adenylate cyclase, class 2: cyaB.
3',5'-Cyclic AMP <=> AMP. 3',5'-Cyclic AMP + H2O <=> AMP (R00191, EC 3.1.4.53). Catalysed by 3',5'-cyclic-AMP phosphodiesterase: MW046_15115.
dATP <=> dADP. dATP + Pyruvate <=> dADP + Phosphoenolpyruvate (R01138, EC 2.7.1.40). Catalysed by pyruvate kinase: pyk.
dADP <=> dAMP. ATP + dAMP <=> ADP + dADP (R01547, EC 2.7.4.3). Catalysed by adenylate kinase: MW046_11765; adenylate kinase: MW046_00925.
dAMP <=> Deoxyadenosine. dAMP + H2O <=> Deoxyadenosine + Orthophosphate (R02088, EC 3.1.3.5). Catalysed by 5'/3'-nucleotidase: surE.
Cob(I)yrinate a,c diamide <=> Adenosyl cobyrinate a,c diamide. Cob(I)yrinate a,c diamide + ATP <=> Adenosyl cobyrinate a,c diamide + Triphosphate (R05220, EC 2.5.1.17). Catalysed by cob(I)alamin adenosyltransferase: MW046_02660; cob(I)alamin adenosyltransferase: MW046_07420.
1-(5'-Phosphoribosyl)-5-amino-4-imidazolecarboxamide <=> 5-Amino-4-imidazolecarboxyamide. 1-(5'-Phosphoribosyl)-5-amino-4-imidazolecarboxamide + Diphosphate <=> 5-Amino-4-imidazolecarboxyamide + 5-Phospho-alpha-D-ribose 1-diphosphate (R04378, EC 2.4.2.7). Catalysed by adenine phosphoribosyltransferase: hpt, MW046_09100.
2-Oxobutanoate <=> Propanoyl-CoA. 2 Oxidized ferredoxin + 2-Oxobutanoate + CoA <=> 2 Reduced ferredoxin + Propanoyl-CoA + CO2 + 2 H+ (R01199, EC 1.2.7.1). Catalysed by pyruvate ferredoxin oxidoreductase alpha subunit: MW046_04140; pyruvate ferredoxin oxidoreductase beta subunit: MW046_04135.
D-Fructose <=> D-Fructose 6-phosphate. ATP + D-Fructose <=> ADP + D-Fructose 6-phosphate (R00760, EC 2.7.1.4). Catalysed by fructokinase: MW046_04445.
D-Fructose 1-phosphate <=> Glycerone phosphate. D-Fructose 1-phosphate <=> Glycerone phosphate + D-Glyceraldehyde (R02568, EC 4.1.2.13). Catalysed by fructose-bisphosphate aldolase, class I: MW046_06280; fructose-bisphosphate aldolase / 2-amino-3,7-dideoxy-D-threo-hept-6-ulosonate synthase: MW046_10360.
D-Fructose 1-phosphate <=> D-Fructose 1,6-bisphosphate. ATP + D-Fructose 1-phosphate <=> ADP + D-Fructose 1,6-bisphosphate (R13203, EC 2.7.1.56). Catalysed by 1-phosphofructokinase: MW046_16695.
D-Fructose <=> D-Fructose 1-phosphate. Protein N(pi)-phospho-L-histidine + D-Fructose <=> Protein histidine + D-Fructose 1-phosphate (R03232, EC 2.7.1.202). Catalysed by fructose PTS system EIIA component: MW046_16685; fructose PTS system EIIB component: MW046_16670; fructose PTS system EIIBC or EIIC component: MW046_16690.
beta-D-Glucose <=> beta-D-Glucose 6-phosphate. ATP + beta-D-Glucose <=> ADP + beta-D-Glucose 6-phosphate (R01600, EC 2.7.1.2). Catalysed by glucokinase: MW046_06900.
CMP <=> Cytidine. CMP + H2O <=> Cytidine + Orthophosphate (R00511, EC 3.1.3.5). Catalysed by 5'/3'-nucleotidase: surE.
Cytidine <=> Uridine. Cytidine + H2O <=> Uridine + Ammonia (R01878, EC 3.5.4.5). Catalysed by cytidine deaminase: cdd (MW046_09565).
CMP <=> Cytidine. ATP + Cytidine <=> ADP + CMP (R00513, EC 2.7.1.48). Catalysed by uridine kinase: udk (MW046_01785).
CMP <=> Cytidine. UTP + Cytidine <=> UDP + CMP (R00516). Catalysed by uridine kinase: udk.
CMP <=> Cytidine. GTP + Cytidine <=> GDP + CMP (R00517, EC 2.7.1.48). Catalysed by uridine kinase: udk.
CMP <=> Cytidine. dATP + Cytidine <=> dADP + CMP (R01548). Catalysed by uridine kinase: udk.
CMP <=> Cytidine. dGTP + Cytidine <=> dGDP + CMP (R02091). Catalysed by uridine kinase: udk.
CMP <=> Cytidine. dCTP + Cytidine <=> dCDP + CMP (R02371). Catalysed by uridine kinase: udk.
CMP <=> Cytidine. dUTP + Cytidine <=> dUDP + CMP (R02372). Catalysed by uridine kinase: udk.
CDP <=> CMP. ATP + CMP <=> ADP + CDP (R00512, EC 2.7.4.25). Catalysed by CMP/dCMP kinase: MW046_11755.
dCTP <=> dUTP. dCTP + H2O <=> dUTP + Ammonia (R02325, EC 3.5.4.13). Catalysed by dCTP deaminase: dcd (MW046_06105).
dUDP <=> dUMP. ATP + dUMP <=> ADP + dUDP (R02098, EC 2.7.4.9). Catalysed by dTMP kinase: tmk.
(S)-5-Amino-3-oxohexanoic acid <=> L-3-Aminobutyryl-CoA. (S)-5-Amino-3-oxohexanoic acid + Acetyl-CoA <=> L-3-Aminobutyryl-CoA + Acetoacetate (R10564, EC 2.3.1.247). Catalysed by 3-keto-5-aminohexanoate cleavage enzyme: MW046_18070.
L-Serine <=> 5,10-Methylenetetrahydromethanopterin. L-Serine + 5,6,7,8-Tetrahydromethanopterin <=> 5,10-Methylenetetrahydromethanopterin + Glycine + H2O (R09099, EC 2.1.2.1). Catalysed by glycine hydroxymethyltransferase: MW046_03570, MW046_16070.
Chitin <=> N-Acetyl-D-glucosamine. Chitin + H2O <=> N-Acetyl-D-glucosamine + Chitin (R01206, EC 3.2.1.14). Catalysed by chitinase: MW046_00610, MW046_12165.
Chitin <=> Chitobiose. Chitin + H2O <=> Chitobiose + Chitin (R02334, EC 3.2.1.14). Catalysed by chitinase: MW046_00610, MW046_12165.
Protoporphyrin <=> Magnesium protoporphyrin. ATP + Protoporphyrin + Magnesium cation + H2O <=> ADP + Orthophosphate + Magnesium protoporphyrin + 2 H+ (R03877, EC 6.6.1.1). Catalysed by magnesium chelatase subunit D: MW046_12800.
Heme <=> Heme O. Heme + H2O + trans,trans-Farnesyl diphosphate <=> Heme O + Diphosphate (R07411, EC 2.5.1.141). Catalysed by heme o synthase: MW046_05245.
Heme O <=> Heme A. Heme O + H2O + 2 Acceptor <=> Heme A + 2 Reduced acceptor (R07412, EC 1.17.99.9). Catalysed by heme a synthase: MW046_01840.
alpha-D-Ribose 1-phosphate <=> D-Ribose 5-phosphate (R01057, EC 5.4.2.2, 5.4.2.7). Catalysed by phosphomannomutase / phosphoglucomutase: glmM; phosphopentomutase: MW046_09590.
UMP <=> Uridine. UMP + H2O <=> Uridine + Orthophosphate (R00963, EC 3.1.3.5). Catalysed by 5'/3'-nucleotidase: surE.
UMP <=> Uracil. UMP + Diphosphate <=> Uracil + 5-Phospho-alpha-D-ribose 1-diphosphate (R00966, EC 2.4.2.9). Catalysed by uracil phosphoribosyltransferase: upp (MW046_09725).
UMP <=> Uridine. UTP + Uridine <=> UDP + UMP (R00967). Catalysed by uridine kinase: udk.
UMP <=> Uridine. GTP + Uridine <=> GDP + UMP (R00968, EC 2.7.1.48). Catalysed by uridine kinase: udk.
UMP <=> Uridine. ITP + Uridine <=> IDP + UMP (R00970). Catalysed by uridine kinase: udk.
UMP <=> Uridine. dGTP + Uridine <=> dGDP + UMP (R01880). Catalysed by uridine kinase: udk.
UMP <=> Uridine. dTTP + Uridine <=> dTDP + UMP (R02097). Catalysed by uridine kinase: udk.
UMP <=> Uridine. dCTP + Uridine <=> dCDP + UMP (R02327). Catalysed by uridine kinase: udk.
UMP <=> Uridine. dUTP + Uridine <=> dUDP + UMP (R02332). Catalysed by uridine kinase: udk.
Riboflavin <=> FMN. CTP + Riboflavin <=> CDP + FMN (R08574, EC 2.7.1.161). Catalysed by riboflavin kinase, archaea type: MW046_09040.
Thiamin diphosphate <=> Thiamin triphosphate. Thiamin diphosphate + ADP <=> Thiamin triphosphate + AMP (R11319, EC 2.7.4.3). Catalysed by adenylate kinase: MW046_11765.
Inositol 1-phosphate <=> myo-Inositol. Inositol 1-phosphate + H2O <=> myo-Inositol + Orthophosphate (R01185, EC 3.1.3.25). Catalysed by myo-inositol-1(or 4)-monophosphatase: MW046_03600.
Links Ubiquinol and Ubiquinone. 2 Ubiquinol + Oxygen + 4 H+ <=> 2 Ubiquinone + 2 H2O + 4 H+ (R11325, EC 7.1.1.7). Catalysed by cytochrome bd ubiquinol oxidase subunit I: MW046_14430; cytochrome bd ubiquinol oxidase subunit II: cydB (MW046_14435).
UDP-glucose <=> alpha,alpha'-Trehalose 6-phosphate. UDP-glucose + alpha-D-Glucose 6-phosphate <=> UDP + alpha,alpha'-Trehalose 6-phosphate (R02737, EC 2.4.1.15). Catalysed by trehalose 6-phosphate synthase: MW046_10170, MW046_16575.
alpha,alpha'-Trehalose 6-phosphate <=> alpha,alpha-Trehalose. alpha,alpha'-Trehalose 6-phosphate + H2O <=> alpha,alpha-Trehalose + Orthophosphate (R02778, EC 3.1.3.12). Catalysed by trehalose 6-phosphate phosphatase: otsB (MW046_10165).
Cellobiose <=> D-Glucose. Cellobiose + H2O <=> 2 D-Glucose (R00306, EC 3.2.1.21). Catalysed by beta-glucosidase: MW046_08680, MW046_14600.
Cellulose <=> Cellodextrin. Cellulose + H2O <=> Cellulose + Cellodextrin (R11307, EC 3.2.1.4). Catalysed by endoglucanase: MW046_13265, MW046_13270, MW046_13275, MW046_13285, MW046_13300.
Cellodextrin <=> Cellobiose. Cellodextrin + (n-2) H2O <=> (n-2) D-Glucose + Cellobiose (R02887, EC 3.2.1.21). Catalysed by beta-glucosidase: MW046_08680, MW046_14600.
Cellodextrin <=> Cellobiose (R11308, EC 3.2.1.4). Catalysed by endoglucanase: MW046_13265, MW046_13270, MW046_13275, MW046_13285, MW046_13300.
beta-D-Glucoside <=> D-Glucose. beta-D-Glucoside + H2O <=> D-Glucose + ROH (R03527, EC 3.2.1.21). Catalysed by beta-glucosidase: MW046_08680, MW046_14600.
D-Glucuronolactone <=> D-Glucarate. D-Glucuronolactone + NAD+ + 2 H2O <=> D-Glucarate + NADH + H+ (R02957, EC 1.2.1.3). Catalysed by aldehyde dehydrogenase (NAD+): MW046_09770, MW046_09775, MW046_10220, MW046_13800, MW046_15215, MW046_18255.
L-Xylulose <=> L-Xylulose 1-phosphate. ATP + L-Xylulose <=> ADP + L-Xylulose 1-phosphate (R01902, EC 2.7.1.5). Catalysed by rhamnulokinase: MW046_17970.
L-Arabinono-1,4-lactone <=> L-Arabinonate. L-Arabinono-1,4-lactone + H2O <=> L-Arabinonate (R02526, EC 3.1.1.15). Catalysed by D-xylono/L-arabinono-1,4-lactonase: MW046_00305.
Adenosyl cobyrinate hexaamide <=> Adenosyl cobinamide. Adenosyl cobyrinate hexaamide + (R)-1-Aminopropan-2-ol <=> Adenosyl cobinamide + H2O (R05226, EC 3.5.1.90). Catalysed by adenosylcobinamide hydrolase: MW046_07560.
Indole-3-acetaldehyde <=> Indole-3-acetate. Indole-3-acetaldehyde + NAD+ + H2O <=> Indole-3-acetate + NADH + H+ (R02678, EC 1.2.1.3). Catalysed by aldehyde dehydrogenase (NAD+): MW046_09770, MW046_09775, MW046_10220, MW046_13800, MW046_15215, MW046_18255.
3-Hydroxyanthranilate <=> Cinnavalininate. 2 3-Hydroxyanthranilate + 4 Oxygen <=> Cinnavalininate + 2 Superoxide + 2 Hydrogen peroxide + 2 H+ (R02670, EC 1.11.1.21, 1.11.1.6). Catalysed by catalase: MW046_18365; catalase-peroxidase: katG.
Nicotinate D-ribonucleotide <=> Nicotinate. Nicotinate D-ribonucleotide + Diphosphate + ADP + Orthophosphate <=> Nicotinate + 5-Phospho-alpha-D-ribose 1-diphosphate + ATP + H2O + H+ (R01724, EC 6.3.4.21). Catalysed by nicotinate phosphoribosyltransferase: MW046_10525.
Nicotinate D-ribonucleotide <=> Nicotinate D-ribonucleoside. Nicotinate D-ribonucleotide + H2O <=> Nicotinate D-ribonucleoside + Orthophosphate (R03346, EC 3.1.3.5). Catalysed by 5'/3'-nucleotidase: surE.
NAD+ <=> NADP+. ATP + NAD+ <=> ADP + NADP+ (R00104, EC 2.7.1.23). Catalysed by NAD+ kinase: MW046_04680, MW046_11960.
dGDP <=> dGTP. dGTP + Pyruvate <=> dGDP + Phosphoenolpyruvate (R01858, EC 2.7.1.40). Catalysed by pyruvate kinase: pyk.
dCDP <=> dCMP. ATP + dCMP <=> ADP + dCDP (R01665, EC 2.7.4.25). Catalysed by CMP/dCMP kinase: MW046_11755.
1,4-beta-D-Mannan <=> D-Mannose. 1,4-beta-D-Mannan + (n-1) H2O <=> n D-Mannose (R01332, EC 3.2.1.78). Catalysed by mannan endo-1,4-beta-mannosidase: MW046_13290.
L-Alanine <=> Pyruvate. L-Alanine + NAD+ + H2O <=> Pyruvate + Ammonia + NADH + H+ (R00396, EC 1.4.1.1). Catalysed by alanine dehydrogenase: MW046_07860.
2,3-Dihydroxytoluene <=> 2-Hydroxy-6-keto-2,4-heptadienoate. 2,3-Dihydroxytoluene + Oxygen <=> 2-Hydroxy-6-keto-2,4-heptadienoate (R04089, EC 1.13.11.2). Catalysed by catechol 2,3-dioxygenase: MW046_04055.
Formate <=> CO2. Formate + NAD+ <=> H+ + CO2 + NADH (R00519, EC 1.17.1.9). Catalysed by formate dehydrogenase major subunit: fdhF (MW046_16165), MW046_16175, fdhF (MW046_17550), fdhF (MW046_17605), MW046_17625.
Indole <=> L-Tryptophan. L-Serine + Indole <=> L-Tryptophan + H2O (R00674, EC 4.2.1.20). Catalysed by tryptophan synthase alpha chain: trpA; tryptophan synthase beta chain: trpB.
O-Phospho-L-serine <=> L-Cysteine. O-Phospho-L-serine + Hydrogen sulfide <=> L-Cysteine + Orthophosphate (R07274, EC 2.5.1.47). Catalysed by cysteine synthase: MW046_04965, MW046_09260, MW046_14550.
Thymidine <=> dTMP. ATP + Thymidine <=> ADP + dTMP (R01567, EC 2.7.1.21). Catalysed by thymidine kinase: MW046_14590.
Thymidine <=> dTMP. dTMP + H2O <=> Thymidine + Orthophosphate (R01569, EC 3.1.3.5). Catalysed by 5'/3'-nucleotidase: surE.
7,8-Diaminononanoate <=> 8-Amino-7-(carboxyamino)nonanoate. 7,8-Diaminononanoate + CO2 <=> 8-Amino-7-(carboxyamino)nonanoate (R12933, EC 6.3.3.3). Catalysed by dethiobiotin synthetase: bioD.
3-Oxopimeloyl-CoA <=> Glutaryl-CoA. 3-Oxopimeloyl-CoA + CoA <=> Glutaryl-CoA + Acetyl-CoA (R05586, EC 2.3.1.16). Catalysed by acetyl-CoA acyltransferase: MW046_02375, MW046_09915.
Biotin <=> Biotinyl-5'-AMP. ATP + Biotin <=> Diphosphate + Biotinyl-5'-AMP (R01074, EC 6.3.4.15). Catalysed by BirA family transcriptional regulator, biotin operon repressor / biotin---[acetyl-CoA-carboxylase] ligase: MW046_02325.
